One subsystem of AGORA2 Helicobacter pylori NQ4191, a genome-scale metabolic model of Helicobacter pylori NQ4191, version 2.01: 4 reactions and 1 gene.
Reactions are grouped by the subsystem they have in other AGORA2 strains.

reaction | equation | compartment | EC | gene rule | PMID
GD1b synthase | CMP-N-acetyl-beta-neuraminate(2-) + ganglioside GM1 ⇌ CMP + GD1b + H+ | cytoplasm | - | HPNQ4191_RS03135 | -
GD2 synthase | N-Acetyl-D-galactosaminyl-1,4-beta-N-acetylneuraminyl-2,3-alpha-D- galactosyl-1,4-beta-D-glucosylceramide + CMP-N-acetyl-beta-neuraminate(2-) ⇌ CMP + GD2 + H+ | cytoplasm | - | HPNQ4191_RS03135 | -
GQ1 synthase | CMP-N-acetyl-beta-neuraminate(2-) + GT1a ⇌ CMP + GQ1 + H+ | cytoplasm | - | HPNQ4191_RS03135 | -
GT1b synthase | CMP-N-acetyl-beta-neuraminate(2-) + N-acetylneuraminosyl-D-galactosyl-N-acetyl-D-galactosaminyl-(N-acetylneuraminosyl)-D-galactosyl-D-glucosylceramide dianion ⇌ CMP + GT1b + H+ | cytoplasm | - | HPNQ4191_RS03135 | -

Subsystem: O-glycan degradation